Path2Models BMID000000140425: Biosynthesis of ansamycins
Organism: Gramella forsetii (strain KT0803)
1 reaction and 4 genes.
The model assigns no subsystems; reactions are grouped by the KEGG pathway of their KEGG reaction, so a group may be only a fragment of its pathway. Arrows are two-way because the pipeline did not curate directions.

1. sedoheptulose-7-phosphate:D-glyceraldehyde-3-phosphate glycolaldehydetransferase (MNXR60191_i), EC 2.2.1.-, 2.2.1.1
   sedoheptulose 7-phosphate(2-) + 1-deoxy-1-imino-D-erythrose 4-phosphate ⇌ 3-amino-3-deoxy-D-fructose 6-phosphate + D-ribose 5-phosphate  (intracellular)
   Genes: GFO_0594 or GFO_0595 or GFO_0703 or GFO_0704

Genes: GFO_0594, GFO_0595, GFO_0703, GFO_0704